AGORA2 Salmonella enterica subsp enterica serovar Newport str CVM 21539: Nucleotide salvage pathway
Organism: Salmonella enterica subsp enterica serovar Newport str CVM 21539
4 reactions and 6 genes.

reaction | equation | compartment | EC | gene rule | PMID
Adenine Phosphoribosyltransferase | Adenine + 5-Phospho-alpha-D-ribose 1-diphosphate -> AMP + Diphosphate | cytosol | 2.4.2.7, 2.4.2.8 | SEEN539_RS38445 or WP_000127350.1 | -
Guanine Phosphoribosyltransferase | Guanine + 5-Phospho-alpha-D-ribose 1-diphosphate -> GMP + Diphosphate | cytosol | 2.4.2.22, 2.4.2.7, 2.4.2.8 | SEEN539_RS31230 or SEEN539_RS39255 | -
Hypoxanthine Phosphoribosyltransferase (Hypoxanthine) | Hypoxanthine + 5-Phospho-alpha-D-ribose 1-diphosphate -> IMP + Diphosphate | cytosol | 2.4.2.8 | SEEN539_RS31230 | -
uracil phosphoribosyltransferase | 5-Phospho-alpha-D-ribose 1-diphosphate + uracil -> Diphosphate + UMP | cytosol | 2.4.2.9 | unknown gene and (SEEN539_RS28850 or WP_000706208.1) | -